Arnold2014_fum2_Cntl_Loopless_tpt2 (HAHerrmann/FluxSamplingCol0Fum2): ADN salvage
Organism: Arabidopsis thaliana
4 reactions and 10 genes.

- Adenosine + Adenosine triphosphate -> Adenosine 5-phosphate + Adenosine diphosphate + H+, proton in the cytosol. ADN kinase (EC 2.7.1.20), encoded by ADK1 [AT3G09820] or ADK2 [AT5G03300]. Closed in the default model.
- Adenosine + H2O, water -> H+, proton + Ribose + Adenine in the cytosol. ADN nucleosidase (EC 3.2.2.7), encoded by URH1 [AT2G36310]. Closed in the default model.
- 5-Phosphoribosyl 1-pyrophosphate + Adenine -> Adenosine 5-phosphate + Diphosphate, Pyrophosphate in the cytosol. AD PRPP-transferase (EC 2.4.2.7), encoded by 2*(APT4 [AT4G12440] or APT5 [AT5G11160] or APT3 [AT4G22570] or APT1 [AT1G27450] or APT2 [AT1G80050]). Closed in the default model.
- Ribose + Adenosine triphosphate -> H+, proton + Ribose 5-phosphate + Adenosine diphosphate in the chloroplast. Ribokinase (EC 2.7.1.15), encoded by AT1G17160. Closed in the default model.

Genes: ADK1, ADK2, URH1, 2*, APT4, APT5, APT3, APT1, APT2, AT1G17160